One subsystem of v4.1.2 (Halion1/dFBA-Y.lipo), a genome-scale metabolic model of Yarrowia lipolytica: 30 reactions and 21 genes.

1. 1-pyrroline-5-carboxylate dehydrogenase, EC 1.2.1.88
   1-pyrroline-5-carboxylate + 2 H2O + NAD ⇌ H+ + L-glutamate + NADH  (mitochondrion)
   Genes: YALI0B09647g
   Evidence: PMID 387737
   Note: Reaction included due to orthology and bidirectional BLAST with S. cerevisiae gene, added by getModelFromHomology

2. aspartate transaminase, EC 2.6.1.1
   L-glutamate + oxaloacetate → 2-oxoglutarate + L-aspartate  (mitochondrion)
   Genes: YALI0B02178g or YALI0F29337g
   Evidence: PMID 1482685
   KEGG R00355
   Note: Reaction included due to orthology with S. cerevisiae gene

3. L-alanine transaminase, EC 2.6.1.2
   2-oxoglutarate + L-alanine ⇌ L-glutamate + pyruvate  (mitochondrion)
   Genes: YALI0D06325g
   KEGG R00258
   Note: Reaction included due to orthology and bidirectional BLAST with S. cerevisiae gene, added by getModelFromHomology

4. L-erythro-4-hydroxyglutamate:2-oxoglutarate aminotransferase, EC 2.6.1.1
   2-oxoglutarate + erythro-4-hydroxy-L-glutamic acid → L-glutamate + 4-hydroxy-2-oxoglutarate  (mitochondrion)
   Genes: YALI0B02178g or YALI0F29337g
   Note: Reaction included due to orthology with S. cerevisiae gene

5. adenylosuccinate lyase (AICAR), EC 4.3.2.2
   5'-phosphoribosyl-4-(N-succinocarboxamide)-5-aminoimidazole → AICAR + fumarate  (cytoplasm)
   Genes: YALI0B17402g
   KEGG R04559
   Note: Reaction included due to orthology and bidirectional BLAST with S. cerevisiae gene, added by getModelFromHomology

6. adenylosuccinate lyase, EC 4.3.2.2
   adenylo-succinate ⇌ AMP + fumarate  (cytoplasm)
   Genes: YALI0B17402g
   KEGG R01083
   Note: Reaction included due to orthology and bidirectional BLAST with S. cerevisiae gene, added by getModelFromHomology

7. argininosuccinate lyase, EC 4.3.2.1
   (N(omega)-L-arginino)succinic acid ⇌ fumarate + L-arginine  (cytoplasm)
   Genes: YALI0D26367g
   KEGG R01086
   Note: Reaction included due to orthology and bidirectional BLAST with S. cerevisiae gene, added by getModelFromHomology

8. alanine glyoxylate aminotransferase, EC 2.6.1.44
   glyoxylate + L-alanine → L-glycine + pyruvate  (cytoplasm)
   Genes: YALI0E16643g
   KEGG R00369
   Note: Reaction included due to bidirectional BLAST with S. cerevisiae gene, added by getModelFromHomology

9. L-1-pyrroline-3-hydroxy-5-carboxylate dehydrogenase, EC 1.2.1.88
   1-pyrroline-3-hydroxy-5-carboxylic acid + 2 H2O + NAD ⇌ erythro-4-hydroxy-L-glutamic acid + H+ + NADH  (mitochondrion)
   Genes: YALI0B09647g
   KEGG R04444
   Note: Reaction included due to orthology and bidirectional BLAST with S. cerevisiae gene, added by getModelFromHomology

10. L-4-hydroxyglutamate semialdehyde dehydrogenase, EC 1.2.1.88
   H2O + L-4-hydroxyglutamic semialdehyde + NAD ⇌ erythro-4-hydroxy-L-glutamic acid + 2 H+ + NADH  (mitochondrion)
   Genes: YALI0B09647g
   KEGG R05051
   Note: Reaction included due to orthology and bidirectional BLAST with S. cerevisiae gene, added by getModelFromHomology

11. 4-aminobutyrate transaminase, EC 2.6.1.19
   2-oxoglutarate + gamma-aminobutyrate → L-glutamate + succinic semialdehyde  (cytoplasm)
   Genes: YALI0E18238g
   Evidence: PMID 10590462
   KEGG R01648
   Note: Reaction included due to bidirectional BLAST with S. cerevisiae gene, added by getModelFromHomology

12. aspartate transaminase, EC 2.6.1.1
   2-oxoglutarate + L-aspartate ⇌ L-glutamate + oxaloacetate  (cytoplasm)
   Genes: YALI0B02178g or YALI0F29337g
   Evidence: PMID 1859361
   KEGG R00355
   Note: Reaction included due to bidirectional BLAST with S. cerevisiae gene, added by getModelFromHomology

13. glutamate decarboxylase, EC 4.1.1.15
   H+ + L-glutamate → CO2 + gamma-aminobutyrate  (cytoplasm)
   Genes: YALI0F08415g
   Evidence: PMID 11031268
   KEGG R00261
   Note: Reaction included due to orthology and bidirectional BLAST with S. cerevisiae gene, added by getModelFromHomology

14. glutamate dehydrogenase (NAD), EC 1.4.1.2
   H2O + L-glutamate + NAD → 2-oxoglutarate + ammonium + H+ + NADH  (cytoplasm)
   Genes: YALI0E09603g
   Evidence: PMID 14554197
   Note: Reaction included due to orthology and bidirectional BLAST with S. cerevisiae gene, added by getModelFromHomology

15. glutamate dehydrogenase (NADP), EC 1.4.1.4
   2-oxoglutarate + ammonium + H+ + NADPH → H2O + L-glutamate + NADP(+)  (cytoplasm)
   Genes: YALI0F17820g
   Note: Reaction included due to orthology and bidirectional BLAST with S. cerevisiae gene, added by getModelFromHomology

16. glutamine synthetase, EC 6.3.1.2
   ammonium + ATP + L-glutamate → ADP + H+ + L-glutamine + phosphate  (cytoplasm)
   Genes: YALI0F00506g
   Evidence: PMID 9611819
   Note: Reaction included due to bidirectional BLAST with S. cerevisiae gene, added by getModelFromHomology

17. asparagine synthase (glutamine-hydrolysing), EC 6.3.5.4
   ATP + H2O + L-aspartate + L-glutamine → AMP + diphosphate + H+ + L-asparagine + L-glutamate  (cytoplasm)
   Genes: YALI0A13387g
   Evidence: PMID 9881155
   KEGG R00578
   Note: Reaction included due to orthology and bidirectional BLAST with S. cerevisiae gene, added by getModelFromHomology

18. L-asparaginase, EC 3.5.1.1
   H2O + L-asparagine ⇌ ammonium + L-aspartate  (cytoplasm)
   Evidence: PMID 8026756
   Note: Added via addRxnsGenesMets()

19. adenylosuccinate synthase, EC 6.3.4.4
   GTP + IMP + L-aspartate → adenylo-succinate + GDP + 2 H+ + phosphate  (cytoplasm)
   Genes: YALI0E28963g
   KEGG R01135
   Note: Reaction included due to orthology and bidirectional BLAST with S. cerevisiae gene, added by getModelFromHomology

20. argininosuccinate synthase, EC 6.3.4.5
   ATP + L-aspartate + L-citrulline ⇌ (N(omega)-L-arginino)succinic acid + AMP + diphosphate + H+  (cytoplasm)
   Evidence: PMID 35347
   KEGG R01954
   Note: Identified by MENECO to produce biomass components

21. aspartate carbamoyltransferase, EC 2.1.3.2, 6.3.5.5
   carbamoyl phosphate + L-aspartate → H+ + N-carbamoyl-L-aspartate + phosphate  (cytoplasm)
   Genes: YALI0C23969g or YALI0D07370g or YALI0E09493g
   KEGG R01397
   Note: Reaction included due to bidirectional BLAST with S. cerevisiae gene, added by getModelFromHomology

22. carbamoyl-phosphate synthase (glutamine-hydrolysing), EC 2.1.3.2, 6.3.5.5
   2 ATP + bicarbonate + H2O + L-glutamine → 2 ADP + carbamoyl phosphate + 2 H+ + L-glutamate + phosphate  (cytoplasm)
   Genes: YALI0E09493g or (YALI0C23969g and YALI0D07370g)
   KEGG R00575
   Note: Reaction included due to orthology and bidirectional BLAST with S. cerevisiae gene, added by getModelFromHomology, manual curated grRules

23. glutamate synthase (NADH2), EC 1.4.1.14
   2-oxoglutarate + H+ + L-glutamine + NADH → 2 L-glutamate + NAD  (cytoplasm)
   Genes: YALI0B19998g
   Evidence: PMID 9657994
   KEGG R00093
   Note: Reaction included due to orthology and bidirectional BLAST with S. cerevisiae gene, added by getModelFromHomology

24. glutamine-fructose-6-phosphate transaminase, EC 2.6.1.16
   D-fructose 6-phosphate + L-glutamine → alpha-D-glucosamine 6-phosphate + L-glutamate  (cytoplasm)
   Genes: YALI0B21428g
   Evidence: PMID 2656689
   KEGG R00768
   Note: Reaction included due to orthology and bidirectional BLAST with S. cerevisiae gene, added by getModelFromHomology

25. phosphoribosylpyrophosphate amidotransferase, EC 2.4.2.14
   H2O + L-glutamine + PRPP → 5-phosphoribosylamine + diphosphate + L-glutamate  (cytoplasm)
   Genes: YALI0B15304g
   KEGG R01072
   Note: Reaction included due to orthology and bidirectional BLAST with S. cerevisiae gene, added by getModelFromHomology

26. succinate-semialdehyde dehydrogenase (NADP), EC 1.2.1.16
   H2O + NADP(+) + succinic semialdehyde → 2 H+ + NADPH + succinate  (cytoplasm)
   Genes: YALI0F26191g
   Evidence: PMID 11031268
   KEGG R00714
   Note: Reaction included due to bidirectional BLAST with S. cerevisiae gene, added by getModelFromHomology

27. L-erythro-4-hydroxyglutamate:2-oxoglutarate aminotransferase, EC 2.6.1.1
   2-oxoglutarate + erythro-4-hydroxy-L-glutamic acid → L-glutamate + 4-hydroxy-2-oxoglutarate  (cytoplasm)
   Genes: YALI0B02178g or YALI0F29337g
   Note: Reaction included due to bidirectional BLAST with S. cerevisiae gene, added by getModelFromHomology

28. aspartate transaminase, EC 2.6.1.1
   2-oxoglutarate + L-aspartate ⇌ L-glutamate + oxaloacetate  (peroxisome)
   Genes: YALI0B02178g or YALI0F29337g
   Evidence: PMID 9288922
   KEGG R00355
   Note: Reaction included due to bidirectional BLAST with S. cerevisiae gene, added by getModelFromHomology

29. tyrosine transaminase, EC 2.6.1.1
   3-(4-hydroxyphenyl)pyruvate + L-glutamate → 2-oxoglutarate + L-tyrosine  (peroxisome)
   Genes: YALI0B02178g or YALI0F29337g
   KEGG R00734
   Note: Reaction included due to bidirectional BLAST with S. cerevisiae gene, added by getModelFromHomology

30. L-erythro-4-hydroxyglutamate:2-oxoglutarate aminotransferase, EC 2.6.1.1
   2-oxoglutarate + erythro-4-hydroxy-L-glutamic acid → 4-hydroxy-2-oxoglutarate + L-glutamate  (peroxisome)
   Genes: YALI0B02178g or YALI0F29337g
   Note: Reaction included due to bidirectional BLAST with S. cerevisiae gene, added by getModelFromHomology

Subsystem: Alanine, aspartate and glutamate metabolism